KBase model GCF_000006945.2: Histidine metabolism
Organism: Salmonella enterica subsp. enterica serovar Typhimurium str. LT2
14 reactions and 12 genes.
The model file names no subsystems; reactions are grouped by the subsystem or pathway that their identifiers have in BiGG, VMH, KEGG or MetaCyc, so a group may be only a fragment of its pathway.

1. 5-Amino-2-oxopentanoate:2-oxoglutarate aminotransferase (rxn02320_c0), EC 2.6.1.9
   2-Oxoglutarate + L-histidinol-phosphate <=> L-Glutamate + imidazole acetol-phosphate  (cytosol)
   Genes: hisC [STM2073]
   KEGG R03243

2. N-Formimino-L-glutamate formiminohydrolase (rxn01639_c0), EC 3.5.3.8
   L-Glutamate + Formamide => H2O + N-Formimino-L-glutamate  (cytosol)
   Genes: hutG [STM0788]
   KEGG R02285

3. 1-(5-phospho-D-ribosyl)-ATP:diphosphate phospho-alpha-D-ribosyl-transferase (rxn00789_c0), EC 2.4.2.17
   ATP + PRPP => PPi + H+ + Phosphoribosyl-ATP  (cytosol)
   Genes: hisG [STM2071]
   KEGG R01071

4. Phosphoribosyl-ATP pyrophosphohydrolase (rxn02834_c0), EC 3.6.1.31
   H2O + Phosphoribosyl-ATP => PPi + 2 H+ + Phosphoribosyl-AMP  (cytosol)
   Genes: hisI [STM2078]
   KEGG R04035

5. 1-(5-phospho-D-ribosyl)-AMP 1,6-hydrolase (rxn02835_c0), EC 3.5.4.19
   H2O + Phosphoribosyl-AMP <=> phosphoribosylformiminoaicar-phosphate  (cytosol)
   Genes: hisI [STM2078]
   KEGG R04037

6. N-(5'-Phospho-D-ribosylformimino)-5-amino-1- (5''-phospho-D-ribosyl)-4-imidazolecarboxamide ketol-isomerase (rxn03175_c0), EC 5.3.1.16
   H+ + phosphoribosylformiminoaicar-phosphate <=> phosphoribulosylformimino-AICAR-phosphate  (cytosol)
   Genes: hisA [STM2076]
   KEGG R04640

7. Imidazole-glycerol-3-phosphate synthase (rxn03135_c0), EC 2.4.2.-, 4.1.3.-, 4.3.2.10
   L-Glutamine + phosphoribulosylformimino-AICAR-phosphate => L-Glutamate + 2 H+ + D-erythro-imidazol-glycerol-phosphate + AICAR  (cytosol)
   Genes: hisH [STM2075] and hisF [STM2077]
   KEGG R04558

8. D-erythro-1-(Imidazol-4-yl)glycerol 3-phosphate hydro-lyase (rxn02473_c0), EC 4.2.1.19
   D-erythro-imidazol-glycerol-phosphate => H2O + imidazole acetol-phosphate  (cytosol)
   Genes: hisB [STM2074]
   KEGG R03457

9. L-Histidinol-phosphate phosphohydrolase (rxn02160_c0), EC 3.1.3.15
   H2O + L-histidinol-phosphate => Phosphate + L-Histidinol  (cytosol)
   Genes: hisB [STM2074]
   KEGG R03013

10. L-Histidinol:NAD+ oxidoreductase (rxn02159_c0), EC 1.1.1.23
   NAD + L-Histidinol <=> NADH + H+ + L-Histidinal  (cytosol)
   Genes: hisD [STM2072]
   KEGG R03012

11. L-Histidinal:NAD+ oxidoreductase (rxn00863_c0), EC 1.1.1.23
   H2O + NAD + L-Histidinal => NADH + 2 H+ + L-Histidine  (cytosol)
   Genes: hisD [STM2072]
   KEGG R01163

12. L-histidine ammonia-lyase (urocanate-forming) (rxn00867_c0), EC 4.3.1.3
   L-Histidine => NH3 + Urocanate  (cytosol)
   Genes: hutH [STM0791]
   KEGG R01168

13. 4-imidazolone-5-propanoate amidohydrolase (rxn01642_c0), EC 3.5.2.7
   H2O + H+ + 4-Imidazolone-5-propanoate => N-Formimino-L-glutamate  (cytosol)
   Genes: hutI [STM0787]
   KEGG R02288

14. Imidazole acetaldehyde:NAD+ oxidoreductase (rxn02853_c0), EC 1.2.1.3
   H2O + NAD + Imidazole acetaldehyde => NADH + 2 H+ + 4-Imidazoleacetate  (cytosol)
   Genes: STM3129
   KEGG R04065